Valine, leucine and isoleucine degradation in Escherichia coli (strain ATCC 9637 / CCM 2024 / DSM 1116 / NCIMB 8666 / NRRL B-766 / W)
Subsystem of Path2Models BMID000000142511, a genome-scale metabolic model of Escherichia coli (strain ATCC 9637 / CCM 2024 / DSM 1116 / NCIMB 8666 / NRRL B-766 / W). It holds 19 reactions and 16 genes.
The model assigns no subsystems; reactions are grouped by the KEGG pathway of their KEGG reaction, so a group may be only a fragment of its pathway. Arrows are two-way because the pipeline did not curate directions.

1. Acetyl-CoA:acetyl-CoA C-acetyltransferase (MNXR341_i), EC 2.3.1.16, 2.3.1.9
   CoA + acetoacetyl-CoA(4-) <-> 2 acetyl-CoA(4-)  (intracellular)
   Genes: WFL_15075

2. acetyl-CoA:propanoyl-CoA 2-C-acetyltransferase (MNXR342_i), EC 2.3.1.16, 2.3.1.9
   CoA + 2-methylacetoacetyl-CoA(4-) <-> acetyl-CoA(4-) + propionyl-CoA(4-)  (intracellular)
   Genes: WFL_12395

3. 3-Hydroxyisopentyl-CoA hydro-lyase (MNXR5605_i), EC 4.2.1.17
   H2O + 3-methylbut-2-enoyl-CoA <-> 3-hydroxyisovaleryl-CoA  (intracellular)
   Genes: WFL_07460 or WFL_12390 or WFL_20230

4. (2S,3S)-3-Hydroxy-2-methylbutanoyl-CoA hydro-liase (MNXR1873_i), EC 4.2.1.17
   H2O + 2-methylbut-2-enoyl-CoA <-> (2S,3S)-3-hydroxy-2-methylbutanoyl-CoA(4-)  (intracellular)
   Genes: WFL_07460 or WFL_12390 or WFL_20230

5. (2S,3S)-3-hydroxy-2-methylbutanoyl-CoA:NAD+ oxidoreductase (MNXR2909_i), EC 1.1.1.178, 1.1.1.35
   H(+) + NADH(2-) + 2-methylacetoacetyl-CoA(4-) <-> (2S,3S)-3-hydroxy-2-methylbutanoyl-CoA(4-) + NAD(+)  (intracellular)
   Genes: WFL_12390 or WFL_20230

6. enzyme N6-(dihydrolipoyl)lysine:NAD+ oxidoreductase (MNXR60456_i), EC 1.8.1.4
   H(+) + NADH(2-) + Enzyme N6-(lipoyl)lysine <-> dihydrolipoylprotein + NAD(+)  (intracellular)
   Genes: WFL_00555 or WFL_03805 or WFL_03810 or WFL_00545 or WFL_00550

7. (S)-2-methylbutanoyl-CoA:enzyme N6-(dihydrolipoyl)lysine S-(2-methylbutanoyl)transferase (MNXR59455_i), EC 2.3.1.168
   dihydrolipoylprotein + 2-methylbutanoyl-CoA <-> CoA + [Dihydrolipoyllysine-residue (2-methylpropanoyl)transferase] S-(2-methylbutanoyl)dihydrolipoyllysine  (intracellular)
   Genes: WFL_00555

8. R07604 (MNXR60448_i), EC 1.2.4.4
   H(+) + [Dihydrolipoyllysine-residue (2-methylpropanoyl)transferase] S-(2-methylbutanoyl)dihydrolipoyllysine + Thiamine diphosphate <-> 2-Methyl-1-hydroxybutyl-TPP + Enzyme N6-(lipoyl)lysine  (intracellular)
   Genes: WFL_00555

9. R07603 (MNXR60447_i), EC 1.2.4.4
   2 H(+) + (S)-3-methyl-2-oxovalerate + Thiamine diphosphate <-> CO(2) + 2-Methyl-1-hydroxybutyl-TPP  (intracellular)
   Genes: WFL_00555

10. 3-Hydroxy-2-methylpropanoate:NAD+ oxidoreductase (MNXR2960_i), EC 1.1.1.31, 1.1.1.35
   3-hydroxy-2-isobutyrate + NAD(+) <-> H(+) + NADH(2-) + (S)-methylmalonate semialdehyde  (intracellular)
   Genes: WFL_12390 or WFL_20230

11. L-3-amino-isobutanoate:2-oxoglutarate aminotransferase (MNXR30457_i), EC 2.6.1.22
   2-oxoglutarate + (S)-3-aminoisobutyric acid zwitterion <-> L-glutamate + (S)-methylmalonate semialdehyde  (intracellular)
   Genes: WFL_13970

12. L-Valine:2-oxoglutarate aminotransferase (MNXR32586_i), EC 2.6.1.42, 2.6.1.6
   3-methyl-2-oxobutanoate + L-glutamate <-> L-valine zwitterion + 2-oxoglutarate  (intracellular)
   Genes: WFL_19860 or WFL_12130 or WFL_18780 or MetaCyc_GJE5_4059_MONOMER

13. L-Isoleucine:2-oxoglutarate aminotransferase (MNXR31743_i), EC 2.6.1.42, 2.6.1.67
   2-oxoglutarate + L-isoleucine zwitterion <-> (S)-3-methyl-2-oxovalerate + L-glutamate  (intracellular)
   Genes: WFL_19860 or MetaCyc_GJE5_4059_MONOMER

14. L-Isoleucine:oxygen oxidoreductase (deaminating) (MNXR5949_i), EC 1.4.3.2
   H2O + L-isoleucine zwitterion + dioxygen <-> NH4(+) + hydrogen peroxide + (S)-3-methyl-2-oxovalerate  (intracellular)
   Genes: WFL_19860

15. L-leucine:NAD+ oxidoreductase (deaminating) (MNXR5732_i), EC 1.4.1.9
   H(+) + NADH(2-) + NH4(+) + 4-methyl-2-oxopentanoate <-> L-leucine zwitterion + H2O + NAD(+)  (intracellular)
   Genes: WFL_19860

16. L-Leucine:2-oxoglutarate aminotransferase (MNXR31792_i), EC 2.6.1.42, 2.6.1.6, 2.6.1.67
   4-methyl-2-oxopentanoate + L-glutamate <-> L-leucine zwitterion + 2-oxoglutarate  (intracellular)
   Genes: WFL_19860 or MetaCyc_GJE5_4059_MONOMER

17. L-Valine:NAD+ oxidoreductase(deaminating) (MNXR14818_i), EC 1.4.1.23, 1.4.1.9
   H(+) + NADH(2-) + NH4(+) + 3-methyl-2-oxobutanoate <-> L-valine zwitterion + H2O + NAD(+)  (intracellular)
   Genes: WFL_12130 or WFL_18780 or WFL_19860

18. (R)-Methylmalonyl-CoA CoA-carbonylmutase (MNXR3604_i), EC 5.4.99.2
   succinyl-CoA(5-) <-> (R)-methylmalonyl-CoA(5-)  (intracellular)
   Genes: WFL_15485

19. (S)-3-Hydroxyisobutyryl-CoA hydro-lyase (MNXR32870_i), EC 4.2.1.17
   H2O + methacrylyl-CoA <-> (S)-3-hydroxyisobutyryl-CoA  (intracellular)
   Genes: WFL_07460 or WFL_12390 or WFL_20230

Genes: WFL_00555, WFL_03805, WFL_03810, WFL_00545, WFL_00550, WFL_15075, WFL_07460, WFL_12390, WFL_20230, WFL_19860, WFL_12130, WFL_18780, MetaCyc_GJE5_4059_MONOMER, WFL_12395, WFL_15485, WFL_13970